One subsystem of 2702.528 (emmamglass/bacterialvaginosis_interactions), a genome-scale metabolic model of Gardnerella vaginalis: 78 reactions and 83 genes.
The model file names no subsystems; reactions are grouped by the subsystem or pathway that their identifiers have in BiGG, VMH, KEGG or MetaCyc, so a group may be only a fragment of its pathway.
Gene identifiers with a prefix, such as lru:HMPREF0538_21910, appear to be sequence matches in KEGG and can belong to other species.

1. 1-(5'-Phosphoribosyl)-5-Amino-4-Imidazolecarboxamide:Pyrophosphate Phosphoribosyltransferase, EC 2.4.2.7
   5-Amino-4-imidazolecarboxyamide + PRPP => AICAR + PPi + H+  (cytosol)
   Genes: lru:HMPREF0538_21910 or syf:Synpcc7942_2454

2. 6-N-(1,2-Dicarboxyethyl)Amp Amp-Lyase, EC 4.3.2.2
   SAICAR <=> Fumarate + AICAR  (cytosol)
   Genes: lor:AYI71_01515

3. 6-N-(1,2-dicarboxyethyl)AMP AMP-lyase, EC 4.3.2.2
   Adenylosuccinate <=> AMP + Fumarate  (cytosol)
   Genes: lor:AYI71_01515

4. 10-Formyltetrahydrofolate:5'-phosphoribosyl-5-amino-4-, EC 2.1.2.3
   10-Formyltetrahydrofolate + AICAR <=> FAICAR + Tetrahydrofolate  (cytosol)
   Genes: lru:HMPREF0538_21296

5. Phosphoribosylglycinamide Formyltransferase, EC 2.1.2.2
   10-Formyltetrahydrofolate + GAR <=> H+ + Tetrahydrofolate + N-Formyl-GAR  (cytosol)
   Genes: lrt:LRI_1814

6. Phosphoribosylformylglycinamidine Synthase, EC 6.3.5.3
   L-Glutamine + N-Formyl-GAR + H2O + ATP => 5'-Phosphoribosylformylglycinamidine + ADP + Phosphate + L-Glutamate + H+  (cytosol)
   Genes: tnr:Thena_1233 or taci:TDSAC_1210

7. Phosphoribosylformylglycinamidine Cyclo-Ligase, EC 6.3.3.1
   ATP + 5'-Phosphoribosylformylglycinamidine <=> AIR + ADP + Phosphate + H+  (cytosol)
   Genes: ruk:A4V00_16220 or lor:AYI71_01555

8. 5-Amino-1-(5-Phospho-D-Ribosyl)Imidazole:Carbon-Dioxide Ligase (Adp-Forming), EC 6.3.4.18
   ATP + H2CO3 + AIR => 5-phosphoribosyl-5-carboxyaminoimidazole + ADP + Phosphate + 2 H+  (cytosol)
   Genes: lre:Lreu_1446 or gvg:HMPREF0421_20882 or lor:AYI71_01510

9. IMP 1,2-hydrolase (decyclizing), EC 2.1.2.3, 3.5.4.10
   FAICAR => H2O + IMP  (cytosol)
   Genes: lru:HMPREF0538_21296

10. IMP dehydrogenase, EC 1.1.1.205
   H2O + NAD + IMP <=> NADH + H+ + XMP  (cytosol)
   Genes: lhv:lhe_1873

11. Gmp Synthetase, EC 6.3.4.1, 6.3.5.2
   ATP + NH3 + XMP => PPi + AMP + 3 H+ + GMP  (cytosol)
   Genes: lor:AYI71_15485 or alg:AQULUS_20800

12. Guanylate Kinase, EC 2.7.4.8
   ATP + H+ + GMP <=> ADP + GDP  (cytosol)
   Genes: lru:HMPREF0538_20181 or lre:Lreu_1638

13. Inosine-5'-Phosphate:Nadp+ Oxidoreductase (Aminating), EC 1.6.6.8, 1.7.1.7
   NADPH + 2 H+ + GMP => NADP + NH3 + IMP  (cytosol)
   Genes: lor:AYI71_05095

14. ADENYLOSUCCINATE-SYNTHASE-RXN, EC 6.3.4.4
   GTP + L-Aspartate + IMP => Phosphate + GDP + 2 H+ + Adenylosuccinate  (cytosol)
   Genes: lor:AYI71_05090

15. 5'-AMP nucleotidase, EC 3.1.3.5, 3.1.3.99
   H2O + IMP <=> Inosine + Phosphate  (cytosol)
   Genes: bana:BARAN1_0251 or ibu:IB211_02952c

16. Inosinase, EC 3.2.2.1, 3.2.2.2
   H2O + Inosine <=> HYXN + beta-D-Ribofuranose  (cytosol)
   Genes: lfe:LAF_1704

17. Hypoxanthine Phosphoribosyltransferase, EC 2.4.2.8
   HYXN + PRPP => PPi + H+ + IMP  (cytosol)
   Genes: lor:AYI71_05235 or lru:HMPREF0538_21446

18. Guanosine ribohydrolase, EC 3.2.2.1
   H2O + Guanosine <=> Guanine + beta-D-Ribofuranose  (cytosol)
   Genes: lfe:LAF_1704

19. Diphosphate 5-Phospho-Alpha-D-Ribosyltransferase, EC 2.4.2.22, 2.4.2.7, 2.4.2.8
   Guanine + PRPP => GMP + PPi + H+  (cytosol)
   Genes: lru:HMPREF0538_21910 or lor:AYI71_05235 or lru:HMPREF0538_20554 or syf:Synpcc7942_2454 or lru:HMPREF0538_21446 or clo:HMPREF0868_1085

20. 5'-AMP nucleotidase, EC 3.1.3.5
   H2O + GMP <=> Guanosine + Phosphate  (cytosol)
   Genes: bana:BARAN1_0251 or ibu:IB211_02952c

21. Guanine Deaminase, EC 3.5.4.3
   H2O + H+ + Guanine => NH3 + XAN  (cytosol)
   Genes: lho:LOOC260_107320

22. Xmp:Pyrophosphate Phosphoribosyltransferase, EC 2.4.2.22, 2.4.2.8
   XAN + PRPP => PPi + H+ + XMP  (cytosol)
   Genes: lor:AYI71_05235 or lru:HMPREF0538_20554 or lru:HMPREF0538_21446 or clo:HMPREF0868_1085

23. GMP synthase, EC 6.3.5.2
   H2O + ATP + L-Glutamine + XMP => PPi + AMP + L-Glutamate + 3 H+ + GMP  (cytosol)
   Genes: lor:AYI71_15485 or alg:AQULUS_20800

24. Xanthosine 5'-Phosphate Phosphohydrolase, EC 3.1.3.5
   H2O + XMP => Xanthosine + Phosphate  (cytosol)
   Genes: bana:BARAN1_0251 or ibu:IB211_02952c

25. RXN0-363, EC 3.2.2.1, 3.2.2.8
   H2O + Xanthosine <=> D-Ribose + XAN  (cytosol)
   Genes: lfe:LAF_1704

26. N-Ribosyladenine Ribohydrolase, EC 3.2.2.1, 3.2.2.7
   H2O + Adenosine <=> Adenine + beta-D-Ribofuranose  (cytosol)
   Genes: lfe:LAF_1704

27. ADENPRIBOSYLTRAN-RXN, EC 2.4.2.7, 2.4.2.8
   PRPP + Adenine => PPi + AMP + H+  (cytosol)
   Genes: lru:HMPREF0538_21910 or lor:AYI71_05235 or syf:Synpcc7942_2454 or lru:HMPREF0538_21446

28. Amp Phosphoribohydrolase, EC 3.2.2.4
   H2O + AMP <=> alpha-D-Ribose 5-phosphate + Adenine  (cytosol)
   Genes: hde:HDEF_0153

29. 3.6.4.9-RXN, EC 3.6.1.15, 3.6.1.3, 3.6.1.5
   ATP + H2O => ADP + Phosphate + H+  (cytosol)
   Genes: bla:BLA_1002 or sbac:BVH56_06790 or mete:tca_01483 or elim:B2M23_06105 or cfm:BJL90_02685 or saf:SULAZ_1426 or lai:LAC30SC_10565

30. Adenylate Cyclase, Nucleus, EC 4.6.1.1
   ATP => cAMP + PPi + H+  (cytosol)
   Genes: bof:FQV39_14725 or ter:Tery_3412 or lfs:HFV01_24045 or bof:FQV39_14950 or aba:Acid345_2395

31. Adenosine 3',5'-Phosphate 5'-Nucleotidohydrolase, Nucleus, EC 3.1.4.17, 3.1.4.53
   H2O + cAMP => AMP + H+  (cytosol)
   Genes: ceh:CEW89_15740 or fsy:FsymDg_3445

32. Guanylate Cyclase, Nucleus, EC 4.6.1.1, 4.6.1.2
   GTP => cGMP + PPi + H+  (cytosol)
   Genes: bof:FQV39_14725 or ter:Tery_3412 or lfs:HFV01_24045 or bof:FQV39_14950 or aba:Acid345_2395

33. GTP diphosphohydrolase (diphosphate-forming), EC 3.6.1.19, 3.6.1.8
   H2O + GTP => PPi + 2 H+ + GMP  (cytosol)
   Genes: lre:Lreu_0542 or lmu:LBLM1_02595 or ntr:B0W44_04475 or mur:EQY75_08890

34. Gtp Diphosphokinase, EC 2.7.6.5
   ATP + GTP <=> AMP + 2 H+ + Guanosine 5'-triphosphate,3'-diphosphate  (cytosol)
   Genes: lai:LAC30SC_07970 or lre:Lreu_0721 or lor:AYI71_05110 or gvh:HMPREF9231_0300 or lre:Lreu_0572

35. Guanosine-5'-Triphosphate,3'-Diphosphate Pyrophosphatase, EC 3.6.1.11, 3.6.1.40
   Guanosine 5'-triphosphate,3'-diphosphate + H2O => Guanosine 3',5'-bis(diphosphate) + Phosphate + H+  (cytosol)
   Genes: lrt:LRI_1600 or tav:G4V39_10830 or lor:AYI71_04385 or lrr:N134_01065

36. Guanosine-3',5'-bis(diphosphate) 3'-pyrophosphohydrolase, EC 3.1.7.2
   H2O + Guanosine 3',5'-bis(diphosphate) => PPi + GDP  (cytosol)
   Genes: lre:Lreu_0721

37. Phosphoribosylaminoimidazole-Succinocarboxamide Synthetase, EC 6.3.2.6
   5'-Phosphoribosyl-4-carboxy-5-aminoimidazole + ATP + L-Aspartate => SAICAR + ADP + Phosphate + 2 H+  (cytosol)
   Genes: lor:AYI71_01530

38. Glutamine Ribosylpyrophosphate 5-Phosphate Amidotransferase, EC 2.4.2.14
   H2O + L-Glutamine + PRPP => 5-Phosphoribosylamine + PPi + L-Glutamate + H+  (cytosol)
   Genes: lor:AYI71_01550

39. Phosphoribosylglycinamide Synthetase, EC 6.3.4.13
   ATP + Glycine + 5-Phosphoribosylamine => GAR + ADP + Phosphate + H+  (cytosol)
   Genes: lor:AYI71_01570

40. 2'-Deoxyguanosine 5'-diphosphate:oxidized-thioredoxin, EC 1.17.4.1
   GDP + trdrd <=> dGDP + H2O + trdox  (cytosol)
   Genes: jpo:G7058_09485 or gvg:HMPREF0421_21332 or lor:AYI71_04455 or lrt:LRI_1616

41. Dgmp Phosphotransferase, EC 2.7.4.12, 2.7.4.8
   ATP + H+ + dGMP <=> ADP + dGDP  (cytosol)
   Genes: lru:HMPREF0538_20181 or lre:Lreu_1638

42. dATP:pyruvate O2-phosphotransferase, EC 2.7.1.40
   Phosphoenolpyruvate + H+ + dGDP <=> Pyruvate + dGTP  (cytosol)
   Genes: lre:Lreu_0751

43. GTP:pyruvate 2-O-phosphotransferase, EC 2.7.1.40
   GDP + Phosphoenolpyruvate + H+ <=> Pyruvate + GTP  (cytosol)
   Genes: lre:Lreu_0751

44. dATP:pyruvate 2-O-phosphotransferase, EC 2.7.1.40
   Phosphoenolpyruvate + H+ + dADP <=> dATP + Pyruvate  (cytosol)
   Genes: lre:Lreu_0751

45. Dadp Phosphotransferase, EC 2.7.4.6
   ATP + dADP <=> ADP + dATP  (cytosol)
   Genes: lor:AYI71_00865

46. 2'-Deoxyguanosine 5'-triphosphate diphosphohydrolase, EC 3.6.1.-, 3.6.1.19
   dGTP + H2O => dGMP + PPi + 2 H+  (cytosol)
   Genes: lre:Lreu_0542 or lmu:LBLM1_02595 or ntr:B0W44_04475 or mur:EQY75_08890

47. 2'-Deoxyguanosine 5'-monophosphate phosphohydrolase, EC 3.1.3.5
   H2O + dGMP => Phosphate + Deoxyguanosine  (cytosol)
   Genes: bana:BARAN1_0251 or ibu:IB211_02952c

48. dGTP triphosphohydrolase, EC 3.1.5.1
   H2O + dGTP <=> Deoxyguanosine + Triphosphate + H+  (cytosol)
   Genes: pbk:Back11_21080

49. Dgdp Phosphotransferase, EC 2.7.4.6
   ATP + dGDP <=> ADP + dGTP  (cytosol)
   Genes: lor:AYI71_00865

50. 2'-Deoxyadenosine 5'-diphosphate:oxidized-thioredoxin, EC 1.17.4.1
   ADP + trdrd <=> dADP + H2O + trdox  (cytosol)
   Genes: jpo:G7058_09485 or gvg:HMPREF0421_21332 or lor:AYI71_04455 or lrt:LRI_1616

51. Atp:Damp Phosphotransferase, EC 2.7.4.11, 2.7.4.3
   ATP + H+ + dAMP <=> ADP + dADP  (cytosol)
   Genes: lor:AYI71_00110

52. Sulfate Adenylyltransferase, EC 2.7.7.4
   APS + PPi => Sulfate + ATP  (cytosol)
   Genes: rpa:RPA0753 or dvn:HQ394_03370 or aol:S58_11700 or fer:FNB15_04195 or rpc:RPC_4017 or bcee:V568_102001 or hhl:Halha_2370

53. Adenylylsulfate Kinase, EC 2.7.1.25
   ATP + APS <=> 3-phosphoadenylylsulfate + ADP + H+  (cytosol)
   Genes: rpa:RPA0753 or dvn:HQ394_03370 or aol:S58_11700 or fer:FNB15_04195 or rpc:RPC_4017 or bcee:V568_102001 or hhl:Halha_2370

54. Urate,Nadh:Oxygen Oxidoreductase (5-Hydroxyisourate Forming), EC 1.14.13.113
   Urate + NADH + O2 + H+ => 5-Hydroxyisourate + H2O + NAD  (cytosol)
   Genes: kgy:EHF36_08190

55. P1,P4-Bis(5'-nucleosyl)-tetraphosphate nucleotidohydrolase, EC 3.6.1.17
   XppppX + H2O => H+ + XMP + XTP  (cytosol)
   Genes: lor:AYI71_15225

56. XTP pyrophosphohydrolase, EC 3.6.1.-, 3.6.1.19, 3.6.1.66
   XTP + H2O => XMP + PPi + 2 H+  (cytosol)
   Genes: lre:Lreu_0542 or lmu:LBLM1_02595 or ntr:B0W44_04475 or mur:EQY75_08890

57. Bis(5'-Nucleosyl)-Tetraphosphatase (Asymmetrical), EC 3.6.1.17
   GppppG + H2O => GTP + H+ + GMP  (cytosol)
   Genes: lor:AYI71_15225

58. Adenylokinase, EC 2.7.4.3
   ATP + AMP + H+ <=> 2 ADP  (cytosol)
   Genes: lor:AYI71_00110

59. APS:ATP adenylyltransferase, EC 2.7.7.53
   ATP + APS => Sulfate + H+ + AppppA  (cytosol)
   Genes: mmal:CKJ54_13250

60. Bis(5'-Nucleosyl)-Tetraphosphatase (Symmetrical), EC 3.6.1.41
   AppppA + H2O <=> 2 ADP  (cytosol)
   Genes: dno:DNO_1294 or spe:Spro_0722

61. P1,P4-Bis(5'-Adenosyl)-Tetraphosphate Adenylohydrolase, EC 3.6.1.17, 3.6.1.61
   H2O + AppppA <=> ATP + AMP + H+  (cytosol)
   Genes: lor:AYI71_15225

62. ADP:ATP adenylyltransferase, EC 2.7.7.53
   ATP + ADP => Phosphate + H+ + AppppA  (cytosol)
   Genes: mmal:CKJ54_13250

63. 5-carboxyamino-1-(5-phospho-D-ribosyl)imidazole carboxymutase, EC 5.4.99.18
   5'-Phosphoribosyl-4-carboxy-5-aminoimidazole => 5-phosphoribosyl-5-carboxyaminoimidazole + H+  (cytosol)
   Genes: lor:AYI71_01505

64. ATP:carbamate phosphotransferase, EC 2.7.2.2
   ADP + 2 H+ + Carbamoylphosphate => ATP + CO2 + NH3  (cytosol)
   Genes: lrt:LRI_1487

65. 5'-Nucleotidase, EC 3.1.3.5
   H2O + AMP => Adenosine + Phosphate  (cytosol)
   Genes: bana:BARAN1_0251 or ibu:IB211_02952c

66. ATP:IDP phosphotransferase, EC 2.7.4.6
   IDP + ATP <=> ADP + ITP  (cytosol)
   Genes: lor:AYI71_00865

67. Inosine 5'-triphosphate pyrophosphohydrolase, EC 3.6.1.-, 3.6.1.19, 3.6.1.8
   ITP + H2O => IMP + PPi + 2 H+  (cytosol)
   Genes: lre:Lreu_0542 or lmu:LBLM1_02595 or ntr:B0W44_04475 or mur:EQY75_08890

68. ATP:ADP phosphatransferase
   =>
   Genes: lor:AYI71_00865 Closed in the default model.

69. Gdp Phosphotransferase, EC 2.7.4.6
   ATP + GDP <=> ADP + GTP  (cytosol)
   Genes: lor:AYI71_00865

70. Atp:Didp Phosphotransferase, EC 2.7.4.6
   dIDP + ATP <=> dITP + ADP  (cytosol)
   Genes: lor:AYI71_00865

71. 2'-Deoxyinosine-5'-triphosphate pyrophosphohydrolase, EC 3.6.1.-, 3.6.1.19
   dITP + H2O => dIMP + PPi + 2 H+  (cytosol)
   Genes: lre:Lreu_0542 or lmu:LBLM1_02595 or ntr:B0W44_04475 or mur:EQY75_08890

72. Adp-Ribose Pyrophosphatase, EC 3.6.1.-, 3.6.1.13, 3.6.1.21
   ADPribose + H2O => AMP + 2 H+ + ribose-5-phosphate  (cytosol)
   Genes: lre:Lreu_0600

73. 2',3'-Cyclic GMP 3'-nucleotidohydrolase, EC 3.1.4.16
   2',3'-Cyclic GMP + H2O <=> Gp + H+  (cytosol)
   Genes: ibu:IB211_02952c

74. 3'-nucleotidase (GMP), EC 3.1.3.6
   H2O + Gp => Phosphate + Guanosine  (cytosol)
   Genes: ibu:IB211_02952c

75. 2',3'-Cyclic AMP 3'-nucleotidohydrolase, EC 3.1.4.16
   2',3'-Cyclic AMP + H2O <=> 3'-AMP + H+  (cytosol)
   Genes: ibu:IB211_02952c

76. 3'-Adenosine monophosphate phosphohydrolase, EC 3.1.3.6
   H2O + 3'-AMP => Phosphate + Adenosine  (cytosol)
   Genes: ibu:IB211_02952c

77. ATP:deoxyadenosine 5'-phosphotransferase, EC 2.7.1.76
   Deoxyadenosine + ATP <=> dAMP + ADP + H+  (cytosol)
   Genes: law:LACWKB8_1816 or ljo:LJ_1824

78. 2'-Deoxyadenosine 5'-monophosphate phosphohydrolase, EC 3.1.3.5
   H2O + dAMP => Phosphate + Deoxyadenosine  (cytosol)
   Genes: bana:BARAN1_0251 or ibu:IB211_02952c

Genes: lru:HMPREF0538_21910, lor:AYI71_05235, syf:Synpcc7942_2454, lru:HMPREF0538_21446, lru:HMPREF0538_20554, clo:HMPREF0868_1085, bla:BLA_1002, sbac:BVH56_06790, mete:tca_01483, elim:B2M23_06105, cfm:BJL90_02685, saf:SULAZ_1426, lai:LAC30SC_10565, bof:FQV39_14725, ter:Tery_3412, lfs:HFV01_24045, bof:FQV39_14950, aba:Acid345_2395, law:LACWKB8_1816, ljo:LJ_1824, lre:Lreu_0542, lmu:LBLM1_02595, ntr:B0W44_04475, mur:EQY75_08890, tnr:Thena_1233, taci:TDSAC_1210, lrt:LRI_1600, tav:G4V39_10830, lor:AYI71_04385, lrr:N134_01065, lai:LAC30SC_07970, lre:Lreu_0721, lor:AYI71_05110, gvh:HMPREF9231_0300, lre:Lreu_0572, dno:DNO_1294, spe:Spro_0722, lor:AYI71_01530, lor:AYI71_01550, jpo:G7058_09485, gvg:HMPREF0421_21332, lor:AYI71_04455, lrt:LRI_1616, rpa:RPA0753, dvn:HQ394_03370, aol:S58_11700, fer:FNB15_04195, rpc:RPC_4017, bcee:V568_102001, hhl:Halha_2370, kgy:EHF36_08190, lor:AYI71_15225, pbk:Back11_21080, lru:HMPREF0538_20181, lre:Lreu_1638, lor:AYI71_00110, mmal:CKJ54_13250, lor:AYI71_01505, ceh:CEW89_15740, fsy:FsymDg_3445, lre:Lreu_0751, lor:AYI71_01515, lor:AYI71_15485, alg:AQULUS_20800, hde:HDEF_0153, ruk:A4V00_16220, lor:AYI71_01555, lre:Lreu_1446, gvg:HMPREF0421_20882, lor:AYI71_01510, lrt:LRI_1487, lor:AYI71_01570, lhv:lhe_1873, lor:AYI71_05095, lrt:LRI_1814, lor:AYI71_05090, bana:BARAN1_0251, ibu:IB211_02952c, lfe:LAF_1704, lor:AYI71_00865, lho:LOOC260_107320, lru:HMPREF0538_21296, lre:Lreu_0600

Subsystem: Purine metabolism